A KEGG organism pathway
Organism: Prosthecochloris sp. SCSIO W1101 (Prokaryotes > Bacteria > Chlorobiota > Prosthecochloris)
Projected from a reference pathway through KEGG orthologs, so not all of it need apply to this organism.

[Genes]
OO006_02475: RNA polymerase sigma factor RpoD/SigA [K03086]
rpoN (OO006_06745): RNA polymerase factor sigma-54 [K03092]

The pathway described above: Flagellar assembly - Prosthecochloris sp. SCSIO W1101
KEGG pathway prow02040
Class: Cellular Processes > Cell motility
